One subsystem of SRR9205921.asm1 (Gibbons-Lab/2021_microbiome_course_data), a genome-scale metabolic model of an organism or community that the file does not name: 125 reactions and 121 genes.
The model file names no subsystems; reactions are grouped by the subsystem or pathway that their identifiers have in BiGG, VMH, KEGG or MetaCyc, so a group may be only a fragment of its pathway.

1. 1,3-propanediol dehydrogenase
   3-Hydroxypropanal + H+ + NADPH ⇌ 1,3-Propanediol + NADP+  (cytosol)
   Genes: k141_88_37

2. 2-dehydro-D-gluconate reductase (NADH)
   2-Dehydro-D-gluconate + H+ + NADH → D-Gluconate + NAD+  (cytosol)
   Genes: k141_26_1 or k141_90_22
   Rhea 27910, 27911; MetaNetX MNXR94783

3. 5-keto-D-gluconate 5-reductase
   D-Gluconate + NAD+ ⇌ 5-Dehydro-D-gluconate + H+ + NADH  (cytosol)
   Genes: k141_69_24

4. 5-dehydro-D-gluconate reductase, EC 1.1.1.69
   5-Dehydro-D-gluconate + H+ + NADPH → D-Gluconate + NADP+  (cytosol)
   Genes: k141_69_24
   Rhea 23936, 23937; KEGG R01740; MetaNetX MNXR95065

5. Gluconokinase, EC 2.7.1.12
   ATP + D-Gluconate → 6-Phospho-D-gluconate + ADP + H+  (cytosol)
   Rhea 19433, 19434; KEGG R01737; MetaNetX MNXR100390

6. 2-dehydro-D-gluconate reductase (NADPH), EC 1.1.1.215
   2-Dehydro-D-gluconate + H+ + NADPH → D-Gluconate + NADP+  (cytosol)
   Genes: k141_26_1 or k141_90_22
   Rhea 16653, 16654; KEGG R01739; MetaNetX MNXR94784

7. Alpha-amylase (periplasm)
   1,4-alpha-D-glucan → Maltohexaose  (periplasm)
   Genes: k141_63_26 or k141_79_139
   MetaNetX MNXR95153

8. N-acetylmuramate 6-phosphate hydrolase, EC 4.2.1.126
   N-acetylmuramate 6-phosphate + H2O → N-Acetyl-D-glucosamine 6-phosphate + D-Lactate  (cytosol)
   Genes: k141_131_42
   Rhea 26410, 26411; KEGG R08555; MetaNetX MNXR95273

9. Alcohol dehydrogenase (glycerol), EC 1.1.1.21, 1.1.1.72
   D-Glyceraldehyde + H+ + NADH ⇌ Glycerol + NAD+  (cytosol)
   Genes: k141_105_114 or k141_2_41 or k141_72_54 or k141_77_14
   Rhea 30027, 30028; KEGG R01036; MetaNetX MNXR95709

10. Glycerol dehydrogenase, EC 1.1.1.6
   Glycerol + NAD+ → Dihydroxyacetone + H+ + NADH  (cytosol)
   Genes: k141_2_57
   Rhea 13769, 13770; KEGG R01034; MetaNetX MNXR100326

11. Dihydroxyacetone phosphotransferase, EC 2.7.1.121
   Dihydroxyacetone + Phosphoenolpyruvate → Dihydroxyacetone phosphate + Pyruvate  (cytosol)
   Genes: k141_66_127 or (k141_103_106 and k141_66_127)
   Rhea 18381, 18382; KEGG R01012; MetaNetX MNXR97364

12. Alkaline phosphatase, EC 3.1.3.1, 3.1.3.2
   Dihydroxyacetone phosphate + H2O → Dihydroxyacetone + Phosphate  (cytosol)
   Genes: k141_120_91
   Rhea 51728, 51729; KEGG R01010; MetaNetX MNXR95764

13. L-fuculose 1-phosphate aldolase, EC 4.1.2.17
   L-Fuculose 1-phosphate ⇌ Dihydroxyacetone phosphate + L-Lactaldehyde  (cytosol)
   Genes: k141_135_29 or k141_92_15
   Rhea 12933, 12934; KEGG R02262; MetaNetX MNXR99470

14. Glycerol-3-phosphate dehydrogenase (NADP), EC 1.1.1.94
   Glycerol 3-phosphate + NADP+ ⇌ Dihydroxyacetone phosphate + H+ + NADPH  (cytosol)
   Genes: k141_108_54
   Rhea 11096, 11097; KEGG R00844; MetaNetX MNXR99877

15. Rhamnulose-1-phosphate aldolase, EC 4.1.2.19
   L-Rhamnulose 1-phosphate ⇌ Dihydroxyacetone phosphate + L-Lactaldehyde  (cytosol)
   Genes: k141_120_12 or k141_120_15
   Rhea 19689, 19690; KEGG R02263; MetaNetX MNXR104043

16. Tagatose-bisphosphate aldolase, EC 4.1.2.40
   D-Tagatose 1,6-biphosphate ⇌ Dihydroxyacetone phosphate + Glyceraldehyde 3-phosphate  (cytosol)
   Genes: k141_63_55
   Rhea 22948, 22949; KEGG R01069; MetaNetX MNXR104798

17. Lacaldehyde reductase (S-propane-1,2-diol forming), EC 1.1.1.77
   H+ + L-Lactaldehyde + NADH ⇌ (S)-Propane-1,2-diol + NAD+  (cytosol)
   Genes: k141_66_28 or k141_72_54
   Rhea 15933, 15934; KEGG R02258; MetaNetX MNXR95714

18. Methylisocitrate lyase, EC 4.1.3.30
   Methylisocitrate ⇌ Pyruvate + Succinate  (cytosol)
   Rhea 16809, 16810; KEGG R00409; MetaNetX MNXR101415

19. 3-oxoacid CoA-transferase (Succinyl-CoA: 3-methylbutanoate)
   3-Methylbutanoic acid + Succinyl-CoA ⇌ Isovaleryl-CoA + Succinate  (cytosol)
   Genes: k141_128_17
   MetaNetX MNXR102149

20. Propanoyl-CoA: succinate CoA-transferase, EC 2.8.3.1
   Propanoyl-CoA + Succinate → Propionate (n-C3:0) + Succinyl-CoA  (cytosol)
   Genes: k141_128_17
   MetaNetX MNXR103103

21. Acetate-CoA ligase (ADP-forming), EC 6.2.1.13
   ATP + CoA + Propionate (n-C3:0) → ADP + Phosphate + Propanoyl-CoA  (cytosol)
   Genes: k141_120_36 or k141_124_8
   MetaNetX MNXR95221

22. 2-methylcitrate synthase, EC 2.3.3.5
   H2O + Oxaloacetate + Propanoyl-CoA → 2-Methylcitrate + CoA + H+  (cytosol)
   Genes: k141_129_63
   Rhea 23780, 23781; KEGG R00931; MetaNetX MNXR101417

23. 2-methylcitrate dehydratase, EC 4.2.1.79
   2-Methylcitrate → Cis-2-Methylaconitate + H2O  (cytosol)
   Rhea 17725, 17726; KEGG R04424; MetaNetX MNXR101413

24. 2-methylisocitrate dehydratase, EC 4.2.1.99
   Cis-2-Methylaconitate + H2O ⇌ Methylisocitrate  (cytosol)
   Genes: k141_129_65
   Rhea 17941, 17942; KEGG R04425; MetaNetX MNXR101580

25. Phosphate acetyltransferase, EC 2.3.1.222, 2.3.1.8
   Phosphate + Propanoyl-CoA → CoA + Propanoyl phosphate  (cytosol)
   Genes: k141_120_93 or k141_79_41
   Rhea 28046, 28047; KEGG R00921; MetaNetX MNXR102416

26. Propionate kinase, EC 2.7.2.15
   ADP + Propanoyl phosphate ⇌ ATP + Propionate (n-C3:0)  (cytosol)
   Genes: k141_120_92
   MetaNetX MNXR95897

27. Methylmalonyl-CoA mutase
   Succinyl-CoA → (S)-Methylmalonyl-CoA  (cytosol)
   Genes: k141_108_36
   MetaNetX MNXR101660

28. Methylmalonyl-CoA decarboxylase, EC 4.1.1.41, 4.1.1.9
   H+ + (S)-Methylmalonyl-CoA → CO2 + Propanoyl-CoA  (cytosol)
   Genes: k141_63_21
   Rhea 21396, 21397; KEGG R00923; MetaNetX MNXR101656

29. Methylmalonyl-CoA epimerase, EC 5.1.99.1
   (R)-Methylmalonyl-CoA ⇌ (S)-Methylmalonyl-CoA  (cytosol)
   Genes: k141_63_20
   Rhea 20553, 20554; KEGG R02765; MetaNetX MNXR101657

30. Methylmalonyl-CoA mutase, EC 5.4.99.2
   Succinyl-CoA → (R)-Methylmalonyl-CoA  (cytosol)
   Genes: k141_108_36 or (k141_108_36 and k141_108_37)
   Rhea 22888, 22889; KEGG R00833; MetaNetX MNXR101661

31. Alcohol dehydrogenase (butanol), EC 1.1.1.-
   Butanol + NAD+ ⇌ Butanal + H+ + NADH  (cytosol)
   Genes: k141_66_28 or k141_72_54
   Rhea 33199, 33200; KEGG R03544; MetaNetX MNXR95728

32. Aldehyde dehydrogenase (butanal, NAD)
   Butanal + H2O + NAD+ → Butyrate (n-C4:0) + 2 H+ + NADH  (cytosol)
   MetaNetX MNXR95755

33. Acetyl-CoA:butyrate-CoA transferase, EC 2.8.3.8
   Acetyl-CoA + Butyrate (n-C4:0) → Acetate + Butanoyl-CoA  (cytosol)
   MetaNetX MNXR96217

34. Aldehyde dehydrogenase (propanal, NADP)
   H2O + NADP+ + Propanal → 2 H+ + NADPH + Propionate (n-C3:0)  (cytosol)
   Genes: k141_88_37
   MetaNetX MNXR95754

35. Allantoate amidohydrolase, EC 3.5.3.9
   Allantoate + 2 H2O + 2 H+ → CO2 + 2 Ammonium + (-)-Ureidoglycolate  (cytosol)
   Rhea 32279, 32280; MetaNetX MNXR95768

36. Altronate hydrolase, EC 4.2.1.7
   D-Altronate → 2-Dehydro-3-deoxy-D-gluconate + H2O  (cytosol)
   Genes: k141_48_21
   Rhea 15957, 15958; KEGG R01540; MetaNetX MNXR138045

37. 2-dehydro-3-deoxygluconokinase, EC 2.7.1.178, 2.7.1.45
   2-Dehydro-3-deoxy-D-gluconate + ATP → 2-Dehydro-3-deoxy-D-gluconate 6-phosphate + ADP + H+  (cytosol)
   Genes: k141_48_23 or k141_66_82
   Rhea 14797, 14798; KEGG R01541; MetaNetX MNXR138209

38. L-fucose isomerase, EC 5.3.1.3
   D Arabinose ⇌ D-Ribulose  (cytosol)
   Genes: k141_92_16
   Rhea 13849, 13850; KEGG R01577; MetaNetX MNXR95909

39. L-arabinose isomerase, EC 5.3.1.4, 5.3.1.5
   L-Arabinose ⇌ L-Ribulose  (cytosol)
   Genes: k141_135_30
   MetaNetX MNXR95922

40. L-ribulokinase (L-ribulose), EC 2.7.1.16
   ATP + L-Ribulose → ADP + H+ + L-Ribulose 5-phosphate  (cytosol)
   Genes: k141_135_31 or k141_27_180
   Rhea 22072, 22073; KEGG R02439; MetaNetX MNXR103433

41. L-ribulose-phosphate 4-epimerase, EC 5.1.3.4
   L-Ribulose 5-phosphate ⇌ D-Xylulose 5-phosphate  (cytosol)
   Genes: k141_118_60 or k141_135_29 or k141_92_15
   Rhea 22368, 22369; KEGG R05850; MetaNetX MNXR103434

42. 3,5-cyclic-nucleotide phosphodiesterase
   Cyclic diguanosine monophosphate + H2O → 5-Phosphoguanylyl(3->5)guanosine + H+  (cytosol)
   Genes: k141_44_16 or k141_47_47 or k141_47_54 or k141_55_10 or k141_92_55
   MetaNetX MNXR96524

43. 2,5-diketo-D-gluconate reductase
   2,5-diketo-D-gluconate + H+ + NADPH → 2-Dehydro-L-gulonate + NADP+  (cytosol)
   Genes: k141_101_11 or k141_101_8 or k141_135_94
   MetaNetX MNXR97489

44. 2-Dehydro-L-gulonate reductase to gluconate (NADH)
   2-Dehydro-L-gulonate + H+ + NADH → D-Gluconate + NAD+  (cytosol)
   Genes: k141_77_98
   MetaNetX MNXR94785

45. 2-Dehydro-L-gulonate reductase to gluconate (NADPH)
   2-Dehydro-L-gulonate + H+ + NADPH → D-Gluconate + NADP+  (cytosol)
   Genes: k141_77_98
   MetaNetX MNXR94786

46. 2,5-diketo-D-gluconate reductase (NADH)
   2,5-diketo-D-gluconate + H+ + NADH → 5-Dehydro-D-gluconate + NAD+  (cytosol)
   Genes: k141_26_1 or k141_77_98 or k141_90_22
   Rhea 30103, 30104; MetaNetX MNXR97490

47. 2,5-diketo-D-gluconate reductase (NADPH), EC 1.1.1.215
   2,5-diketo-D-gluconate + H+ + NADPH → 5-Dehydro-D-gluconate + NADP+  (cytosol)
   Genes: k141_26_1 or k141_77_98 or k141_90_22
   Rhea 27634, 27635; KEGG R08879; MetaNetX MNXR97491

48. Deoxyribokinase, EC 2.7.1.15
   ATP + Deoxyribose → 2-Deoxy-D-ribose 5-phosphate + ADP + H+  (cytosol)
   Genes: k141_141_24 or k141_65_44
   KEGG R02750; MetaNetX MNXR97781

49. Deoxyribose-phosphate aldolase, EC 4.1.2.4
   2-Deoxy-D-ribose 5-phosphate → Acetaldehyde + Glyceraldehyde 3-phosphate  (cytosol)
   Genes: k141_141_36
   Rhea 12821, 12822; KEGG R01066; MetaNetX MNXR97787

50. Aldehyde dehydrogenase (acetaldehyde, NADP), EC 1.2.1.-, 1.2.1.4, 1.2.1.5
   Acetaldehyde + H2O + NADP+ → Acetate + 2 H+ + NADPH  (cytosol)
   Genes: k141_15_58 or k141_2_57 or k141_88_37 or k141_90_71
   Rhea 25298, 25299; KEGG R00711; MetaNetX MNXR95750

51. D(-)-tartrate dehydratase, EC 4.2.1.81
   D-tartrate → H2O + Oxaloacetate  (cytosol)
   Genes: k141_86_65
   Rhea 18289, 18290; KEGG R00340; MetaNetX MNXR97802

52. D-fructose 1-phosphate phosphatase
   D-Fructose 1-phosphate + H2O → D-Fructose + Phosphate  (cytosol)
   Genes: k141_108_56

53. Hexokinase (D-fructose:ATP), EC 2.7.1.1, 2.7.1.4
   ATP + D-Fructose → ADP + D-Fructose 6-phosphate + H+  (cytosol)
   Genes: k141_108_168 or k141_118_50 or k141_75_17 or k141_79_85 or k141_94_20
   KEGG R00867; MetaNetX MNXR100614

54. D-fructose 6-phosphate phosphatase
   D-Fructose 6-phosphate + H2O → D-Fructose + Phosphate  (cytosol)
   Genes: k141_108_56
   MetaNetX MNXR99077

55. Xylose isomerase, EC 5.3.1.5
   D-Glucose ⇌ D-Fructose  (cytosol)
   Genes: k141_27_179
   Rhea 28546, 28547; KEGG R00307; MetaNetX MNXR105254

56. Mannose-6-phosphate isomerase, EC 5.3.1.8
   D-Mannose 6-phosphate ⇌ D-Fructose 6-phosphate  (cytosol)
   Genes: k141_135_14 or k141_42_36 or k141_75_85
   KEGG R01819; MetaNetX MNXR101382

57. L-fucose isomerase, EC 5.3.1.3
   L-Fucose ⇌ L-fuculose  (cytosol)
   Genes: k141_92_16
   MetaNetX MNXR99468

58. L-fuculokinase, EC 2.7.1.51
   ATP + L-fuculose → ADP + L-Fuculose 1-phosphate + H+  (cytosol)
   Rhea 12376, 12377; KEGG R03241; MetaNetX MNXR99469

59. Beta-fructofuranosidase, EC 3.2.1.26
   H2O + Sucrose 6-phosphate → D-Fructose + D-Glucose 6-phosphate  (cytosol)
   Genes: k141_79_82
   KEGG R03921; MetaNetX MNXR99590

60. Phosphoglucomutase, EC 5.4.2.2, 5.4.2.5, 5.4.2.8
   D-Glucose 1-phosphate ⇌ D-Glucose 6-phosphate  (cytosol)
   Genes: k141_108_154 or k141_108_56 or k141_34_63 or k141_55_47 or k141_94_8
   KEGG R08639; MetaNetX MNXR102548

61. Glucosamine-6-phosphate deaminase, EC 3.5.99.6
   D-Glucosamine 6-phosphate + H2O → D-Fructose 6-phosphate + Ammonium  (cytosol)
   Genes: k141_94_30
   KEGG R00765; MetaNetX MNXR99905

62. Galactarate dehydratase, EC 4.2.1.42
   D-Galactarate → 5-Dehydro-4-deoxy-D-glucarate + H2O  (cytosol)
   Genes: k141_48_21
   Rhea 16005, 16006; KEGG R05608; MetaNetX MNXR99955

63. 5-dehydro-4-deoxyglucarate aldolase, EC 4.1.2.20
   5-Dehydro-4-deoxy-D-glucarate → 2-Hydroxy-3-oxopropanoate + Pyruvate  (cytosol)
   Rhea 27726, 27727; KEGG R02754; MetaNetX MNXR100219

64. Hydroxypyruvate isomerase, EC 5.3.1.22
   Hydroxypyruvate ⇌ 2-Hydroxy-3-oxopropanoate  (cytosol)
   Rhea 11952, 11953; KEGG R01394; MetaNetX MNXR100692

65. Aldose-1-epimerase, EC 5.1.3.3
   Beta D-Galactose → D-Galactose  (periplasm)
   Genes: k141_69_105
   Rhea 28675, 28676; MetaNetX MNXR99987

66. A-galactosidase (melibiose), EC 3.2.1.22
   H2O + Melibiose → D-Galactose + D-Glucose  (cytosol)
   Genes: k141_27_22 or k141_66_134 or k141_75_227 or k141_79_139
   MetaNetX MNXR138470

67. Galactokinase, EC 2.7.1.6
   ATP + D-Galactose ⇌ ADP + Alpha-D-Galactose 1-phosphate + H+  (cytosol)
   Genes: k141_135_17
   Rhea 13553, 13554; KEGG R01092; MetaNetX MNXR99985

68. Glucarate dehydratase, EC 4.2.1.40
   D-Glucarate → 5-Dehydro-4-deoxy-D-glucarate + H2O  (cytosol)
   Genes: k141_75_106
   Rhea 14573, 14574; KEGG R02752; MetaNetX MNXR100220

69. Galactitol-1-phosphate dehydrogenase, EC 1.1.1.251
   Galactitol 1-phosphate + NAD+ ⇌ H+ + NADH + D-Tagatose 6-phosphate  (cytosol)
   Genes: k141_77_14
   KEGG R05571; MetaNetX MNXR100275

70. Phosphofructokinase, EC 2.7.1.11, 2.7.1.144, 2.7.1.56
   ATP + D-Tagatose 6-phosphate → ADP + H+ + D-Tagatose 1,6-biphosphate  (cytosol)
   Genes: k141_129_59 or k141_90_27
   Rhea 12420, 12421; KEGG R03236; MetaNetX MNXR102509

71. Glycolate oxidase
   Glycolate + Menaquinone 8 → Glyoxylate + Menaquinol 8  (cytosol)
   Genes: k141_131_39
   MetaNetX MNXR100340

72. Glucuronate isomerase (D-galacturonate), EC 5.3.1.12
   D-Galacturonate ⇌ D-Tagaturonate  (cytosol)
   Genes: k141_27_143
   KEGG R01983; MetaNetX MNXR100469

73. Tagaturonate reductase, EC 1.1.1.58
   D-Altronate + NAD+ ⇌ H+ + NADH + D-Tagaturonate  (cytosol)
   Genes: k141_27_141
   Rhea 17813, 17814; KEGG R02555; MetaNetX MNXR104710

74. Hexokinase (D-mannose:ATP), EC 2.7.1.1, 2.7.1.7
   ATP + D-Mannose → ADP + H+ + D-Mannose 6-phosphate  (cytosol)
   Genes: k141_108_168
   Rhea 11028, 11029; KEGG R01326; MetaNetX MNXR95795

75. Phosphomannomutase, EC 5.4.2.8
   D-Mannose 1-phosphate ⇌ D-Mannose 6-phosphate  (cytosol)
   Genes: k141_108_154 or k141_55_47 or k141_76_6
   Rhea 11140, 11141; KEGG R01818; MetaNetX MNXR101729

76. Hydroxypyruvate reductase (NADH), EC 1.1.1.26, 1.1.1.29, 1.1.1.81
   H+ + Hydroxypyruvate + NADH → (R)-Glycerate + NAD+  (cytosol)
   Genes: k141_124_83 or k141_15_43 or k141_26_1 or k141_77_98 or k141_90_22
   Rhea 17905, 17906; KEGG R01388; MetaNetX MNXR100325

77. Hydroxypyruvate reductase (NADPH), EC 1.1.1.79, 1.1.1.81
   H+ + Hydroxypyruvate + NADPH → (R)-Glycerate + NADP+  (cytosol)
   Genes: k141_26_1 or k141_77_98 or k141_90_22
   Rhea 18657, 18658; KEGG R01392; MetaNetX MNXR100336

78. Ketoinositol reductase
   2-Inosose + H+ + NADPH → Myo-Inositol + NADP+  (cytosol)
   Genes: k141_105_149
   MetaNetX MNXR100838

79. B-galactosidase, EC 3.2.1.108, 3.2.1.23
   H2O + Lactose → D-Galactose + D-Glucose  (cytosol)
   Genes: k141_108_50 or k141_34_48 or k141_63_88 or k141_64_88
   Rhea 10076, 10077; KEGG R01100, R06114; MetaNetX MNXR101000

80. B-galactosidase, EC 3.2.1.108, 3.2.1.23
   H2O + Lactose → D-Galactose + D-Glucose  (periplasm)
   Genes: k141_69_123 or k141_75_20
   Rhea 10076, 10077; KEGG R01100, R06114; MetaNetX MNXR101000

81. Lyxose isomerase, EC 5.3.1.-
   L-Lyxose → L-Xylulose  (cytosol)
   Genes: k141_120_14
   KEGG R01906; MetaNetX MNXR138561

82. L-xylulokinase, EC 2.7.1.53
   ATP + L-Xylulose → ADP + H+ + L-Xylulose 5-phosphate  (cytosol)
   Rhea 18869, 18870; KEGG R01901; MetaNetX MNXR138925

83. L-xylulose 5-phosphate 3-epimerase, EC 5.-.-.-, 5.1.3.22
   L-Xylulose 5-phosphate → L-Ribulose 5-phosphate  (cytosol)
   Rhea 18497, 18498; KEGG R03244; MetaNetX MNXR105224

84. Malate decarboxylating oxidoreductase (decarboxylating), EC 1.1.1.83
   D-Malate + NAD+ → CO2 + NADH + Pyruvate  (cytosol)
   Genes: k141_49_6
   Rhea 18365, 18366; KEGG R00215; MetaNetX MNXR101339

85. Mannonate oxidoreductase, EC 1.1.1.57
   D-Mannonate + NAD+ ⇌ D-Fructuronate + H+ + NADH  (cytosol)
   Rhea 15729, 15730; KEGG R02454; MetaNetX MNXR101389

86. Glucuronate isomerase (D-glucuronate), EC 5.3.1.12
   D-Glucuronate ⇌ D-Fructuronate  (cytosol)
   Genes: k141_27_143
   Rhea 13049, 13050; KEGG R01482; MetaNetX MNXR100468

87. 1-O-Methyl-Beta-D-glucuronidase
   H2O + 1-O-methyl-Beta-D-glucuronate → D-Glucuronate + Methanol  (cytosol)
   Genes: k141_135_117

88. Alcohol dehydrogenase (methanol), EC 1.1.1.244
   Methanol + NAD+ ⇌ Formaldehyde + H+ + NADH  (cytosol)
   Genes: k141_66_28 or k141_69_112
   Rhea 19401, 19402; KEGG R00605; MetaNetX MNXR95708

89. D-mannonate hydrolyase, EC 4.2.1.8
   D-Mannonate → 2-Dehydro-3-deoxy-D-gluconate + H2O  (cytosol)
   Genes: k141_64_129 or k141_90_72
   Rhea 20097, 20098; KEGG R05606; MetaNetX MNXR138624

90. 2-Oxobutanoate formate lyase, EC 2.3.1.54
   2-Oxobutanoate + CoA → Formate + Propanoyl-CoA  (cytosol)
   Genes: k141_77_18 or k141_77_19 or (k141_77_18 and k141_77_19)
   Rhea 28054, 28055; KEGG R06987; MetaNetX MNXR102135

91. Propane-1,2-diol:NADP+ 1-oxidoreductase, EC 1.1.1
   H+ + D-Lactaldehyde + NADPH → (R)-Propane-1,2-diol + NADP+  (cytosol)
   Genes: k141_101_11
   MetaNetX MNXR103108

92. Phosphopentomutase, EC 5.4.2.2, 5.4.2.7
   Alpha-D-Ribose 1-phosphate ⇌ Alpha-D-Ribose 5-phosphate  (cytosol)
   Genes: k141_108_154 or k141_55_47
   MetaNetX MNXR103115

93. Ribose 5-phosphate phosphatase
   H2O + Alpha-D-Ribose 5-phosphate → Phosphate + D-Ribose  (cytosol)
   Genes: k141_108_56
   MetaNetX MNXR103410

94. Ribokinase, EC 2.7.1.15
   ATP + D-Ribose → ADP + H+ + Alpha-D-Ribose 5-phosphate  (cytosol)
   Genes: k141_141_24 or k141_65_44
   MetaNetX MNXR103431

95. Ribose 5-phosphate phosphatase
   H2O + Alpha-D-Ribose 5-phosphate → Phosphate + D-Ribose  (periplasm)
   Genes: k141_120_91
   MetaNetX MNXR103410

96. L-rhamnose isomerase, EC 5.3.1.14
   L-Rhamnose ⇌ L-Rhamnulose  (cytosol)
   Genes: k141_120_14
   Rhea 23160, 23161; KEGG R02437; MetaNetX MNXR104038

97. Rhamnulokinase, EC 2.7.1.5
   ATP + L-Rhamnulose → ADP + H+ + L-Rhamnulose 1-phosphate  (cytosol)
   Genes: k141_120_15
   Rhea 20117, 20118; KEGG R03014; MetaNetX MNXR104039

98. Ribulose-5-Phosphate Phosphatase
   H2O + D-Ribulose 5-phosphate → Phosphate + D-Ribulose  (cytosol)
   Genes: k141_108_56

99. Sucrose hydrolyzing enzyme, EC 2.4.1.10, 2.4.1.4, 2.4.1.9, 3.2.1.10, 3.2.1.20, 3.2.1.26, 3.2.1.48
   H2O + Sucrose → D-Fructose + D-Glucose  (cytosol)
   Genes: k141_131_127 or k141_79_145 or k141_79_82
   KEGG R00801, R06087; MetaNetX MNXR104638

100. Trehalose-6-phosphate hydrolase, EC 3.2.1.122, 3.2.1.93
   H2O + Alpha,alpha'-Trehalose 6-phosphate → D-Glucose 6-phosphate + D-Glucose  (cytosol)
   Genes: k141_131_114 or k141_131_127 or k141_34_17 or k141_63_26 or k141_79_139 or k141_79_165
   Rhea 23008, 23009; KEGG R00837, R06113; MetaNetX MNXR104925

101. Trehalose-phosphatase, EC 3.1.3.12
   H2O + Alpha,alpha'-Trehalose 6-phosphate → Phosphate + Trehalose  (cytosol)
   Genes: k141_120_92
   Rhea 23420, 23421; KEGG R02778, R06228; MetaNetX MNXR104926

102. Maltose trehalose isomerase, EC 5.4.99.16
   Trehalose ⇌ Maltose  (cytosol)
   Genes: k141_131_127 or k141_79_139
   Rhea 15145, 15146; KEGG R01557, R06218; MetaNetX MNXR101757

103. Amylomaltase (maltotriose), EC 2.4.1.25
   Maltose + Maltotriose → D-Glucose + Maltotetraose  (cytosol)
   Genes: k141_108_74
   MetaNetX MNXR95800

104. Amylomaltase (maltotetraose), EC 2.4.1.25
   Maltose + Maltotetraose → D-Glucose + Maltopentaose  (cytosol)
   Genes: k141_108_74
   MetaNetX MNXR95801

105. Amylomaltase (maltopentaose), EC 2.4.1.25
   Maltose + Maltopentaose → D-Glucose + Maltohexaose  (cytosol)
   Genes: k141_108_74
   MetaNetX MNXR95802

106. Amylomaltase (maltohexaose), EC 2.4.1.25
   Maltose + Maltohexaose → D-Glucose + Maltoheptaose  (cytosol)
   Genes: k141_108_74
   MetaNetX MNXR95803

107. Maltodextrin glucosidase (maltoheptaose), EC 3.2.1.20
   H2O + Maltoheptaose → D-Glucose + Maltohexaose  (cytosol)
   Genes: k141_131_127 or k141_27_22 or k141_79_139
   MetaNetX MNXR101623

108. Maltodextrin glucosidase (maltohexaose), EC 3.2.1.20
   H2O + Maltohexaose → D-Glucose + Maltopentaose  (cytosol)
   Genes: k141_131_127 or k141_27_22 or k141_79_139
   MetaNetX MNXR101622

109. Maltodextrin glucosidase (maltopentaose), EC 3.2.1.20, 3.2.1.74
   H2O + Maltopentaose → D-Glucose + Maltotetraose  (cytosol)
   Genes: k141_131_127 or k141_27_22 or k141_79_139
   MetaNetX MNXR101621

110. Maltodextrin glucosidase (maltotetraose)
   H2O + Maltotetraose → D-Glucose + Maltotriose  (cytosol)
   Genes: k141_131_127 or k141_27_22 or k141_79_139
   MetaNetX MNXR101620

111. Maltodextrin glucosidase (maltotriose), EC 3.2.1.20
   H2O + Maltotriose → D-Glucose + Maltose  (cytosol)
   Genes: k141_131_127 or k141_141_2 or k141_27_22 or k141_79_139
   MetaNetX MNXR101619

112. Maltodextrin phosphorylase (maltopentaose), EC 2.4.1.1
   Maltopentaose + Phosphate ⇌ D-Glucose 1-phosphate + Maltotetraose  (cytosol)
   Genes: k141_48_9
   Rhea 29647, 29648; MetaNetX MNXR101632

113. Maltodextrin phosphorylase (maltohexaose), EC 2.4.1.1
   Maltohexaose + Phosphate ⇌ D-Glucose 1-phosphate + Maltopentaose  (cytosol)
   Genes: k141_48_9
   Rhea 29683, 29684; MetaNetX MNXR101633

114. Maltodextrin phosphorylase (maltoheptaose), EC 2.4.1.1
   Maltoheptaose + Phosphate ⇌ D-Glucose 1-phosphate + Maltohexaose  (cytosol)
   Genes: k141_48_9
   MetaNetX MNXR101634

115. UDPglucose 4-epimerase, EC 5.1.3.2
   UDPglucose ⇌ UDPgalactose  (cytosol)
   Genes: k141_124_28 or k141_42_49 or k141_44_15 or k141_55_95 or k141_65_5 or k141_65_7 or k141_84_35
   Rhea 22168, 22169; KEGG R00291; MetaNetX MNXR143428

116. UDPglucose pyrophosphohydrolase, EC 3.6.1.45, 3.6.1.8, 3.6.1.9
   H2O + UDPglucose → D-Glucose 1-phosphate + 2 H+ + UMP  (periplasm)
   Genes: k141_47_25
   Rhea 29555, 29556; KEGG R00287; MetaNetX MNXR143430

117. Acyl-CoA dehydrogenase (pentanoyl-CoA)
   FAD + Pentanoyl-CoA ⇌ FADH2 + Pent-2-enoyl-CoA  (cytosol)
   Genes: k141_79_67
   Rhea 43456, 43457; MetaNetX MNXR105196

118. Xylose isomerase, EC 5.3.1.5
   D-Xylose ⇌ D-Xylulose  (cytosol)
   Genes: k141_27_179
   Rhea 22816, 22817; KEGG R01432; MetaNetX MNXR105253

119. Xylulokinase, EC 2.7.1.17
   ATP + D-Xylulose → ADP + H+ + D-Xylulose 5-phosphate  (cytosol)
   Genes: k141_135_31 or k141_27_180
   Rhea 10964, 10965; KEGG R01639; MetaNetX MNXR105255

120. Gamma-glutamyl-gamma aminobutyric acid dehydrogenase, EC 1.2.1.-
   Gamma-glutamyl-gamma-butyraldehyde + H2O + NADP+ ⇌ Gamma-glutamyl-gamma aminobutyric acid + 2 H+ + NADPH  (cytosol)
   Rhea 28410, 28411; KEGG R07418; MetaNetX MNXR100113

121. Gamma-glutamyl-gamma-aminobutyric acid hydrolase, EC 3.5.1.94
   Gamma-glutamyl-gamma aminobutyric acid + H2O → 4-Aminobutanoate + L-Glutamate  (cytosol)
   Genes: k141_108_91
   Rhea 19737, 19738; KEGG R07419; MetaNetX MNXR100114

122. Gamma glutamyl putrescine synthase, EC 6.3.1.11
   ATP + L-Glutamate + Putrescine → ADP + Gamma-glutamyl-putrescine + H+ + Phosphate  (cytosol)
   MetaNetX MNXR100132

123. Gamma glutamyl putrescine oxidase
   Gamma-glutamyl-putrescine + H2O + O2 → Gamma-glutamyl-gamma-butyraldehyde + Hydrogen peroxide + Ammonium  (cytosol)
   MetaNetX MNXR100131

124. Phenylacetate-CoA ligase, EC 6.2.1.30
   ATP + CoA + Phenylacetic acid → AMP + Phenylacetyl-CoA + Diphosphate  (cytosol)
   Genes: k141_44_26
   Rhea 20956, 20957; KEGG R02539; MetaNetX MNXR102315

125. Phenylacetyl-CoA thioesterase
   H2O + Phenylacetyl-CoA → CoA + H+ + Phenylacetic acid  (cytosol)

Subsystem: Alternate Carbon Metabolism